One subsystem of Path2Models BMID000000141833, a genome-scale metabolic model of Porphyromonas gingivalis (strain ATCC 33277 / DSM 20709 / JCM 12257): 17 reactions and 8 genes.
The model assigns no subsystems; reactions are grouped by the KEGG pathway of their KEGG reaction, so a group may be only a fragment of its pathway. Arrows are two-way because the pipeline did not curate directions.

- H(+) + alpha-D-glucose 6-phosphate(2-) + ADP <-> ATP + alpha-D-glucose in the intracellular. ATP:alpha-D-glucose 6-phosphotransferase (EC 2.7.1.1, 2.7.1.2), encoded by PGN_RS01805.
- H2O + lactose <-> D-galactopyranose + alpha-D-glucose in the intracellular. Lactose galactohydrolase (EC 3.2.1.108, 3.2.1.23), encoded by PGN_RS03345.
- H2O + alpha-D-glucose 6-phosphate(2-) <-> phosphate + alpha-D-glucose in the intracellular. alpha-D-Glucose 6-phosphate phosphohydrolase (EC 3.1.3.9), encoded by PGN_RS01805.
- raffinose + D-galactopyranose <-> stachyose + H2O in the intracellular. R03634 (EC 3.2.1.22), encoded by PGN_RS09620.
- melibiose + D-galactopyranose <-> manninotriose + H2O in the intracellular. R05549 (EC 3.2.1.22), encoded by PGN_RS09620.
- H2O + raffinose <-> sucrose + D-galactopyranose in the intracellular. Raffinose galactohydrolase (EC 3.2.1.22), encoded by PGN_RS09620.
- H2O + 3-beta-D-galactosyl-sn-glycerol <-> alditol + D-galactopyranose in the intracellular. Galactosylglycerol galactohydrolase (EC 3.2.1.22), encoded by PGN_RS09620.
- H2O + Epimelibiose <-> D-mannopyranose + D-galactopyranose in the intracellular. Epimelibiose galactohydrolase (EC 3.2.1.22), encoded by PGN_RS09620.
- H2O + 1-O-β-D-glucopyranosyl-D-mannitol <-> D-glucitol + D-galactopyranose in the intracellular. Melibiitol galactohydrolase (EC 3.2.1.22), encoded by PGN_RS09620.
- H2O + alpha-D-galactosyl-(1->3)-1D-myo-inositol <-> myo-inositol + D-galactopyranose in the intracellular. 3-O-alpha-D-Galactosyl-1D-myo-inositol galactohydrolase (EC 3.2.1.22), encoded by PGN_RS09620.
- H(+) + alpha-D-galactose 1-phosphate(2-) + ADP <-> ATP + D-galactopyranose in the intracellular. ATP:D-galactose 1-phosphotransferase (EC 2.7.1.6), encoded by galK.
- H2O + galactan <-> galactan + D-galactopyranose in the intracellular. Galactan galactohydrolase (EC 3.2.1.23), encoded by PGN_RS03345.
- melibiose + H2O <-> D-glucopyranose + D-galactopyranose in the intracellular. melibiose galactohydrolase (EC 3.2.1.20, 3.2.1.22), encoded by PGN_RS09620.
- UDP-D-glucose(2-) <-> UDP-alpha-D-galactose in the intracellular. UDP-glucose 4-epimerase (EC 5.1.3.2), encoded by galE or MetaCyc_GC9J_1667_MONOMER.
- alpha-D-galactose 1-phosphate(2-) + UDP-D-glucose(2-) <-> alpha-D-glucose 1-phosphate(2-) + UDP-alpha-D-galactose in the intracellular. UDP-glucose:alpha-D-galactose-1-phosphate uridylyltransferase (EC 2.7.7.12), no gene assigned.
- H(+) + diphosphate(3-) + UDP-D-glucose(2-) <-> H(+) + UTP (3-) + alpha-D-glucose 1-phosphate(2-) in the intracellular. UTP:alpha-D-glucose-1-phosphate uridylyltransferase (EC 2.7.7.9), encoded by MetaCyc_GC9J_567_MONOMER.
- alpha-D-glucose 6-phosphate(2-) <-> alpha-D-glucose 1-phosphate(2-) in the intracellular. alpha-D-Glucose 1-phosphate 1,6-phosphomutase (EC 5.4.2.10, 5.4.2.2, 5.4.2.5, 5.4.2.6, 5.4.2.8), encoded by MetaCyc_GC9J_1223_MONOMER.

Subsystem: Galactose metabolism